Exchange and demand reactions in secondary endosymbiont of Ctenarytaina eucalypti
Subsystem of KBase model GCF_000287335.1, a genome-scale metabolic model of secondary endosymbiont of Ctenarytaina eucalypti. It holds 48 reactions.

Boundary reactions, extracellular space, leaves the system: CO2; Deoxyuridine; Succinate; Deoxycytidine; Galactose; L-Aspartate; Salicin; Sorbitol; Dulcose; D-Mannose; Cytidine; Deoxyadenosine; D-Mannitol; Sucrose; Maltose; Adenosine; Deoxyinosine; Deoxyguanosine; Ursin; Uridine; Xylose; Thymidine; H2S2O3; Inosine; GLUM; PPi; L-Arabinose; N-Acetyl-D-glucosamine; TRHL; D-Fructose.

Boundary reactions, extracellular space, both ways: Co2+; Zn2+; Mg; Mn2+; Cl-; fe3; D-Glucose; NH3; Phosphate; Ca2+; K+; O2; H+; H2O; Sulfate; Cu2+.

Boundary reactions, cytosol, leaves the system: S-Adenosyl-4-methylthio-2-oxobutanoate; Biomass.